A KEGG organism pathway
Organism: Primulina huaijiensis (Eukaryotes > Plants > Eudicots > African violet family)
Derived from the reference map by orthology, which does not show that the pathway is active here.
Only part of this genome's gene assignments is listed here.

[Reaction sequence 1]
1) Pyruvate => (S)-2-Acetolactate. (S)-2-Acetolactate + CO2 <=> 2 Pyruvate (R00226, EC 2.2.1.6). Catalysed by acetolactate synthase I/II/III large subunit: 140991108; acetolactate synthase I/III small subunit: 140967568.
2) (S)-2-Acetolactate <=> 3-Hydroxy-3-methyl-2-oxobutanoic acid (R05071, EC 1.1.1.86). Catalysed by ketol-acid reductoisomerase: 140967394, 140987816.
3) 3-Hydroxy-3-methyl-2-oxobutanoic acid => (R)-2,3-Dihydroxy-3-methylbutanoate. (R)-2,3-Dihydroxy-3-methylbutanoate + NADP+ <=> 3-Hydroxy-3-methyl-2-oxobutanoic acid + NADPH + H+ (R04440, EC 1.1.1.86). Catalysed by ketol-acid reductoisomerase: 140967394, 140987816.
- Alternative to steps 2-3: (S)-2-Acetolactate => (R)-2,3-Dihydroxy-3-methylbutanoate. (R)-2,3-Dihydroxy-3-methylbutanoate + NADP+ <=> (S)-2-Acetolactate + NADPH + H+ (R04439, EC 1.1.1.86). Catalysed by ketol-acid reductoisomerase: 140967394, 140987816.
4) (R)-2,3-Dihydroxy-3-methylbutanoate => 3-Methyl-2-oxobutanoic acid. (R)-2,3-Dihydroxy-3-methylbutanoate <=> 3-Methyl-2-oxobutanoic acid + H2O (R04441, EC 4.2.1.9). Catalysed by dihydroxy-acid dehydratase: 140984998.
5) 3-Methyl-2-oxobutanoic acid <=> L-Valine. L-Valine + 2-Oxoglutarate <=> 3-Methyl-2-oxobutanoic acid + L-Glutamate (R01214, EC 2.6.1.42). Catalysed by branched-chain amino acid aminotransferase: 140965416, 140974333, 140976249.
6) New starting compound: 2-Oxobutanoate => (S)-2-Aceto-2-hydroxybutanoate. Pyruvate + 2-Oxobutanoate <=> (S)-2-Aceto-2-hydroxybutanoate + CO2 (R08648, EC 2.2.1.6). Catalysed by acetolactate synthase I/II/III large subunit: 140991108; acetolactate synthase I/III small subunit: 140967568.
7) (S)-2-Aceto-2-hydroxybutanoate <=> (R)-3-Hydroxy-3-methyl-2-oxopentanoate (R05069, EC 1.1.1.86). Catalysed by ketol-acid reductoisomerase: 140967394, 140987816.
8) (R)-3-Hydroxy-3-methyl-2-oxopentanoate => (R)-2,3-Dihydroxy-3-methylpentanoate. (R)-2,3-Dihydroxy-3-methylpentanoate + NADP+ <=> (R)-3-Hydroxy-3-methyl-2-oxopentanoate + NADPH + H+ (R05068, EC 1.1.1.86). Catalysed by ketol-acid reductoisomerase: 140967394, 140987816.
9) (R)-2,3-Dihydroxy-3-methylpentanoate => (S)-3-Methyl-2-oxopentanoic acid. (R)-2,3-Dihydroxy-3-methylpentanoate <=> (S)-3-Methyl-2-oxopentanoic acid + H2O (R05070, EC 4.2.1.9). Catalysed by dihydroxy-acid dehydratase: 140984998.
10) (S)-3-Methyl-2-oxopentanoic acid <=> L-Isoleucine. L-Isoleucine + 2-Oxoglutarate <=> (S)-3-Methyl-2-oxopentanoic acid + L-Glutamate (R02199, EC 2.6.1.42). Catalysed by branched-chain amino acid aminotransferase: 140965416, 140974333, 140976249.

[Reaction sequence 2]
1) L-Aspartate => 4-Phospho-L-aspartate. ATP + L-Aspartate <=> ADP + 4-Phospho-L-aspartate (R00480, EC 2.7.2.4). Catalysed by aspartate kinase: 140970266; bifunctional aspartokinase / homoserine dehydrogenase 1: 140968741, 140970382.
2) 4-Phospho-L-aspartate => L-Aspartate 4-semialdehyde. L-Aspartate 4-semialdehyde + Orthophosphate + NADP+ <=> 4-Phospho-L-aspartate + NADPH + H+ (R02291, EC 1.2.1.11). Catalysed by aspartate-semialdehyde dehydrogenase: 140975312.
3) L-Aspartate 4-semialdehyde => (2S,4S)-4-Hydroxy-2,3,4,5-tetrahydrodipicolinate. L-Aspartate 4-semialdehyde + Pyruvate <=> (2S,4S)-4-Hydroxy-2,3,4,5-tetrahydrodipicolinate + H2O (R10147, EC 4.3.3.7). Catalysed by 4-hydroxy-tetrahydrodipicolinate synthase: 140958089, 140979453.
4) (2S,4S)-4-Hydroxy-2,3,4,5-tetrahydrodipicolinate => 2,3,4,5-Tetrahydrodipicolinate. 2,3,4,5-Tetrahydrodipicolinate + NAD+ + H2O <=> (2S,4S)-4-Hydroxy-2,3,4,5-tetrahydrodipicolinate + NADH + H+ (R04198, EC 1.17.1.8). Catalysed by 4-hydroxy-tetrahydrodipicolinate reductase: 140968831, 140970417. Alternatively: 2,3,4,5-Tetrahydrodipicolinate + NADP+ + H2O <=> (2S,4S)-4-Hydroxy-2,3,4,5-tetrahydrodipicolinate + NADPH + H+ (R04199, EC 1.17.1.8). Catalysed by 4-hydroxy-tetrahydrodipicolinate reductase: 140968831, 140970417.
5) 2,3,4,5-Tetrahydrodipicolinate => LL-2,6-Diaminoheptanedioate. LL-2,6-Diaminoheptanedioate + 2-Oxoglutarate <=> 2,3,4,5-Tetrahydrodipicolinate + L-Glutamate + H2O (R07613, EC 2.6.1.83). Catalysed by LL-diaminopimelate aminotransferase: 140984636, 140985269, 140988232, 140988685.
6) LL-2,6-Diaminoheptanedioate <=> meso-2,6-Diaminoheptanedioate (R02735, EC 5.1.1.7). Catalysed by diaminopimelate epimerase: 140965818, 140986353.
7) meso-2,6-Diaminoheptanedioate => L-Lysine. meso-2,6-Diaminoheptanedioate <=> L-Lysine + CO2 (R00451, EC 4.1.1.20). Catalysed by diaminopimelate decarboxylase: 140957753, 140973619.

[Reaction sequence 3 (genes listed for only part of it)]
1) L-Aspartate => 4-Phospho-L-aspartate. Reaction R00480 (140970266, 140968741, 140970382), as in step 1 of reaction sequence 2.
2) 4-Phospho-L-aspartate => L-Aspartate 4-semialdehyde. Reaction R02291 (140975312), as in step 2 of reaction sequence 2.
3) L-Aspartate 4-semialdehyde => L-Homoserine. L-Homoserine + NAD+ <=> L-Aspartate 4-semialdehyde + NADH + H+ (R01773, EC 1.1.1.3). Catalysed by bifunctional aspartokinase / homoserine dehydrogenase 1: 140968741, 140970382. Alternatively: L-Homoserine + NADP+ <=> L-Aspartate 4-semialdehyde + NADPH + H+ (R01775, EC 1.1.1.3). Catalysed by bifunctional aspartokinase / homoserine dehydrogenase 1: 140968741, 140970382.
4) L-Homoserine => O-Succinyl-L-homoserine. Reaction R01777.
5) O-Succinyl-L-homoserine => L-Cystathionine. Reaction R03260.
6) From the product of step 3: L-Homoserine => O-Phospho-L-homoserine. ATP + L-Homoserine <=> ADP + O-Phospho-L-homoserine (R01771, EC 2.7.1.39). Catalysed by homoserine kinase: 140964892, 140975341.
7) O-Phospho-L-homoserine => L-Cystathionine. O-Phospho-L-homoserine + L-Cysteine <=> L-Cystathionine + Orthophosphate (R13363, EC 2.5.1.160). Catalysed by plant cystathionine gamma-synthase: 140969136, 140974449.
8) L-Cystathionine => L-Homocysteine. L-Cystathionine + H2O <=> L-Homocysteine + Ammonia + Pyruvate (R01286, EC 4.4.1.13). Catalysed by cysteine-S-conjugate beta-lyase: 140961788.
9) L-Homocysteine => L-Methionine. 5-Methyltetrahydropteroyltri-L-glutamate + L-Homocysteine <=> Tetrahydropteroyltri-L-glutamate + L-Methionine (R04405, EC 2.1.1.14). Catalysed by 5-methyltetrahydropteroyltriglutamate--homocysteine methyltransferase: 140971523, 140985174, 140985198, 140991423.

[Reaction sequence 4]
1) Glycerone phosphate <=> D-Glyceraldehyde 3-phosphate. D-Glyceraldehyde 3-phosphate <=> Glycerone phosphate (R01015, EC 5.3.1.1). Catalysed by triosephosphate isomerase (TIM): 140959694, 140962707, 140965883, 140970480, 140982218, 140988048.
2) D-Glyceraldehyde 3-phosphate <=> 3-Phospho-D-glyceroyl phosphate. D-Glyceraldehyde 3-phosphate + Orthophosphate + NAD+ <=> 3-Phospho-D-glyceroyl phosphate + NADH + H+ (R01061, EC 1.2.1.12). Catalysed by glyceraldehyde 3-phosphate dehydrogenase (phosphorylating): 140963063, 140969392, 140970766, 140976453, 140978113, 140981263, 140986389, 140991664.
3) 3-Phospho-D-glyceroyl phosphate <=> 3-Phospho-D-glycerate. ATP + 3-Phospho-D-glycerate <=> ADP + 3-Phospho-D-glyceroyl phosphate (R01512, EC 2.7.2.3). Catalysed by phosphoglycerate kinase: 140959474, 140976824, 140978109, 140981089, 140981092.
4) 3-Phospho-D-glycerate <=> 2-Phospho-D-glycerate. 2-Phospho-D-glycerate <=> 3-Phospho-D-glycerate (R01518, EC 5.4.2.11, 5.4.2.12). Catalysed by 2,3-bisphosphoglycerate-dependent phosphoglycerate mutase: 140967868, 140969008; 2,3-bisphosphoglycerate-independent phosphoglycerate mutase: 140964364, 140976084; 2,3-bisphosphoglycerate-dependent phosphoglycerate mutase: 140976321.
5) 2-Phospho-D-glycerate <=> Phosphoenolpyruvate. 2-Phospho-D-glycerate <=> Phosphoenolpyruvate + H2O (R00658, EC 4.2.1.11). Catalysed by enolase 1/2/3: 140973050, 140975613, 140985841, 140991561.
6) Phosphoenolpyruvate => Pyruvate. ATP + Pyruvate <=> ADP + Phosphoenolpyruvate (R00200, EC 2.7.1.40). Catalysed by pyruvate kinase: 140957003, 140959509, 140969631, 140969975, 140971194, 140977089, 140977269, 140979979, 140980908, 140983218, 140987795, 140989852, 140990294.

[Reaction sequence 5]
1) D-Fructose 6-phosphate + D-Glyceraldehyde 3-phosphate <=> D-Erythrose 4-phosphate + D-Xylulose 5-phosphate (R01067, EC 2.2.1.1). Catalysed by transketolase: 140958559, 140972780, 140985728.
2) D-Erythrose 4-phosphate + D-Fructose 6-phosphate <=> Sedoheptulose 7-phosphate + D-Glyceraldehyde 3-phosphate. Sedoheptulose 7-phosphate + D-Glyceraldehyde 3-phosphate <=> D-Erythrose 4-phosphate + D-Fructose 6-phosphate (R08575, EC 2.2.1.2). Catalysed by transaldolase: 140968573, 140970138, 140978601.
3) Sedoheptulose 7-phosphate + D-Glyceraldehyde 3-phosphate <=> D-Ribose 5-phosphate + D-Xylulose 5-phosphate (R01641, EC 2.2.1.1). Catalysed by transketolase: 140958559, 140972780, 140985728.
4) D-Xylulose 5-phosphate <=> D-Ribulose 5-phosphate. D-Ribulose 5-phosphate <=> D-Xylulose 5-phosphate (R01529, EC 5.1.3.1). Catalysed by ribulose-phosphate 3-epimerase: 140956833, 140972903, 140974515.
5) D-Ribulose 5-phosphate <=> D-Ribose 5-phosphate. D-Ribose 5-phosphate <=> D-Ribulose 5-phosphate (R01056, EC 5.3.1.6). Catalysed by ribose 5-phosphate isomerase A: 140964929, 140969929, 140983801, 140988544.

[Reaction sequence 6]
1) Oxaloacetate + Acetyl-CoA => Citrate. Citrate + CoA <=> Acetyl-CoA + H2O + Oxaloacetate (R00351, EC 2.3.3.1). Catalysed by citrate synthase: 140957375, 140964813, 140972831, 140977650.
2) Citrate => Isocitrate. Citrate <=> cis-Aconitate + H2O (R01325, EC 4.2.1.3). Catalysed by aconitate hydratase: 140964171, 140973926, 140976624. Then: Isocitrate <=> cis-Aconitate + H2O (R01900, EC 4.2.1.3). Catalysed by aconitate hydratase: 140964171, 140973926, 140976624. Alternatively: Citrate <=> Isocitrate (R01324, EC 4.2.1.3). Catalysed by aconitate hydratase: 140964171, 140973926, 140976624.
3) Isocitrate => 2-Oxoglutarate. Isocitrate + NADP+ <=> Oxalosuccinate + NADPH + H+ (R01899, EC 1.1.1.42). Catalysed by isocitrate dehydrogenase: 140960368, 140962455, 140963786, 140970952, 140986705. Then: Oxalosuccinate <=> 2-Oxoglutarate + CO2 (R00268, EC 1.1.1.42). Catalysed by isocitrate dehydrogenase: 140960368, 140962455, 140963786, 140970952, 140986705. Alternatively: Isocitrate + NADP+ <=> 2-Oxoglutarate + CO2 + NADPH + H+ (R00267, EC 1.1.1.42). Catalysed by isocitrate dehydrogenase: 140960368, 140962455, 140963786, 140970952, 140986705. Alternatively: Isocitrate + NAD+ <=> 2-Oxoglutarate + CO2 + NADH + H+ (R00709, EC 1.1.1.41). Catalysed by isocitrate dehydrogenase (NAD+): 140962400, 140985235, 140986035, 140987555, 140991570.

[Reaction sequence 7]
1) 3-Phospho-D-glycerate <=> 3-Phosphonooxypyruvate. 3-Phospho-D-glycerate + NAD+ <=> 3-Phosphonooxypyruvate + NADH + H+ (R01513, EC 1.1.1.95). Catalysed by D-3-phosphoglycerate dehydrogenase / 2-oxoglutarate reductase: 140966798, 140971532, 140986203, 140987102.
2) 3-Phosphonooxypyruvate <=> O-Phospho-L-serine. O-Phospho-L-serine + 2-Oxoglutarate <=> 3-Phosphonooxypyruvate + L-Glutamate (R04173, EC 2.6.1.52). Catalysed by phosphoserine aminotransferase: 140964955, 140975632.
3) O-Phospho-L-serine => L-Serine. O-Phospho-L-serine + H2O <=> L-Serine + Orthophosphate (R00582, EC 3.1.3.3). Catalysed by phosphoserine phosphatase: 140956382, 140975599.

[Reaction sequence 8]
1) L-Glutamate => L-Glutamyl 5-phosphate. ATP + L-Glutamate <=> ADP + L-Glutamyl 5-phosphate (R00239, EC 2.7.2.11). Catalysed by delta-1-pyrroline-5-carboxylate synthetase: 140960904, 140982709.
2) L-Glutamyl 5-phosphate => L-Glutamate 5-semialdehyde. L-Glutamate 5-semialdehyde + Orthophosphate + NADP+ <=> L-Glutamyl 5-phosphate + NADPH + H+ (R03313, EC 1.2.1.41). Catalysed by delta-1-pyrroline-5-carboxylate synthetase: 140960904, 140982709.
3) L-Glutamate 5-semialdehyde => (S)-1-Pyrroline-5-carboxylate. L-Glutamate 5-semialdehyde <=> (S)-1-Pyrroline-5-carboxylate + H2O (R03314). Non-enzymatic.
4) (S)-1-Pyrroline-5-carboxylate => L-Proline. L-Proline + NADP+ <=> (S)-1-Pyrroline-5-carboxylate + NADPH + H+ (R01251, EC 1.5.1.2). Catalysed by pyrroline-5-carboxylate reductase: 140963411.

[Reaction sequence 9]
1) Carbamoyl phosphate + L-Ornithine => L-Citrulline. Carbamoyl phosphate + L-Ornithine <=> Orthophosphate + L-Citrulline (R01398, EC 2.1.3.3). Catalysed by ornithine carbamoyltransferase: 140967612.
2) L-Citrulline + L-Aspartate => N-(L-Arginino)succinate. ATP + L-Citrulline + L-Aspartate <=> AMP + Diphosphate + N-(L-Arginino)succinate (R01954, EC 6.3.4.5). Catalysed by argininosuccinate synthase: 140967298, 140990799, 140991081.
3) N-(L-Arginino)succinate => L-Arginine + Fumarate. N-(L-Arginino)succinate <=> Fumarate + L-Arginine (R01086, EC 4.3.2.1). Catalysed by argininosuccinate lyase: 140969251.

[Reaction sequence 10]
1) L-Serine => O-Acetyl-L-serine. L-Serine + Acetyl-CoA <=> O-Acetyl-L-serine + CoA (R00586, EC 2.3.1.30). Catalysed by serine O-acetyltransferase: 140961354, 140963560, 140965134, 140981391, 140987978.
2) O-Acetyl-L-serine + Hydrogen sulfide => L-Cysteine. O-Acetyl-L-serine + Hydrogen sulfide <=> L-Cysteine + Acetate (R00897, EC 2.5.1.47). Catalysed by cysteine synthase: 140962190, 140981378, 140984546, 140987557; L-3-cyanoalanine synthase/ cysteine synthase: 140985187.

[Reaction sequence 11 (genes listed for only part of it)]
1) 5-Phospho-alpha-D-ribose 1-diphosphate => 1-(5-Phospho-D-ribosyl)-ATP. 1-(5-Phospho-D-ribosyl)-ATP + Diphosphate <=> ATP + 5-Phospho-alpha-D-ribose 1-diphosphate (R01071, EC 2.4.2.17). Catalysed by ATP phosphoribosyltransferase: 140984979, 140988255.
2) 1-(5-Phospho-D-ribosyl)-ATP => Phosphoribosyl-AMP. 1-(5-Phospho-D-ribosyl)-ATP + H2O <=> Phosphoribosyl-AMP + Diphosphate (R04035, EC 3.6.1.31). Catalysed by phosphoribosyl-AMP cyclohydrolase / phosphoribosyl-ATP pyrophosphohydrolase: 140974518.
3) Phosphoribosyl-AMP => 5-(5-Phospho-D-ribosylaminoformimino)-1-(5-phosphoribosyl)-imidazole-4-carboxamide. Phosphoribosyl-AMP + H2O <=> 5-(5-Phospho-D-ribosylaminoformimino)-1-(5-phosphoribosyl)-imidazole-4-carboxamide (R04037, EC 3.5.4.19). Catalysed by phosphoribosyl-AMP cyclohydrolase / phosphoribosyl-ATP pyrophosphohydrolase: 140974518.
4) 5-(5-Phospho-D-ribosylaminoformimino)-1-(5-phosphoribosyl)-imidazole-4-carboxamide <=> N-(5'-Phospho-D-1'-ribulosylformimino)-5-amino-1-(5''-phospho-D-ribosyl)-4-imidazolecarboxamide (R04640, EC 5.3.1.16). Catalysed by phosphoribosylformimino-5-aminoimidazole carboxamide ribotide isomerase: 140985617, 140990866.
5) N-(5'-Phospho-D-1'-ribulosylformimino)-5-amino-1-(5''-phospho-D-ribosyl)-4-imidazolecarboxamide => D-erythro-1-(Imidazol-4-yl)glycerol 3-phosphate. N-(5'-Phospho-D-1'-ribulosylformimino)-5-amino-1-(5''-phospho-D-ribosyl)-4-imidazolecarboxamide + L-Glutamine <=> D-erythro-1-(Imidazol-4-yl)glycerol 3-phosphate + 1-(5'-Phosphoribosyl)-5-amino-4-imidazolecarboxamide + L-Glutamate (R04558, EC 4.3.2.10). Catalysed by imidazole glycerol-phosphate synthase: 140976809.
6) D-erythro-1-(Imidazol-4-yl)glycerol 3-phosphate => 3-(Imidazol-4-yl)-2-oxopropyl phosphate. D-erythro-1-(Imidazol-4-yl)glycerol 3-phosphate <=> 3-(Imidazol-4-yl)-2-oxopropyl phosphate + H2O (R03457, EC 4.2.1.19). Catalysed by imidazoleglycerol-phosphate dehydratase: 140978206.
7) 3-(Imidazol-4-yl)-2-oxopropyl phosphate => L-Histidinol phosphate. L-Histidinol phosphate + 2-Oxoglutarate <=> 3-(Imidazol-4-yl)-2-oxopropyl phosphate + L-Glutamate (R03243, EC 2.6.1.9). Catalysed by histidinol-phosphate aminotransferase: 140984750.
8) L-Histidinol phosphate => L-Histidinol. Reaction R03013.
9) L-Histidinol => L-Histidinal. L-Histidinol + NAD+ <=> L-Histidinal + NADH + H+ (R03012, EC 1.1.1.23). Catalysed by histidinol dehydrogenase: 140960313.
10) L-Histidinal => L-Histidine. L-Histidinal + H2O + NAD+ <=> L-Histidine + NADH + H+ (R01163, EC 1.1.1.23). Catalysed by histidinol dehydrogenase: 140960313.

[Reaction sequence 12 (genes listed for only part of it)]
1) Phosphoenolpyruvate + D-Erythrose 4-phosphate => 2-Dehydro-3-deoxy-D-arabino-heptonate 7-phosphate. Phosphoenolpyruvate + D-Erythrose 4-phosphate + H2O <=> 2-Dehydro-3-deoxy-D-arabino-heptonate 7-phosphate + Orthophosphate (R01826, EC 2.5.1.54). Catalysed by 3-deoxy-7-phosphoheptulonate synthase: 140968781, 140974149, 140974579, 140984151, 140988022.
2) 2-Dehydro-3-deoxy-D-arabino-heptonate 7-phosphate => 3-Dehydroquinate. 2-Dehydro-3-deoxy-D-arabino-heptonate 7-phosphate <=> 3-Dehydroquinate + Orthophosphate (R03083, EC 4.2.3.4). Catalysed by 3-dehydroquinate synthase: 140974214, 140976327.
3) 3-Dehydroquinate => 3-Dehydroshikimate. 3-Dehydroquinate <=> 3-Dehydroshikimate + H2O (R03084, EC 4.2.1.10). Catalysed by 3-dehydroquinate dehydratase / shikimate dehydrogenase: 140984896, 140987487.
4) 3-Dehydroshikimate => Shikimate. Shikimate + NADP+ <=> 3-Dehydroshikimate + NADPH + H+ (R02413, EC 1.1.1.25). Catalysed by 3-dehydroquinate dehydratase / shikimate dehydrogenase: 140984896, 140987487.
5) Shikimate => Shikimate 3-phosphate. Reaction R02412.
6) Shikimate 3-phosphate => 5-O-(1-Carboxyvinyl)-3-phosphoshikimate. Phosphoenolpyruvate + Shikimate 3-phosphate <=> Orthophosphate + 5-O-(1-Carboxyvinyl)-3-phosphoshikimate (R03460, EC 2.5.1.19). Catalysed by 3-phosphoshikimate 1-carboxyvinyltransferase: 140957339, 140972779.
7) 5-O-(1-Carboxyvinyl)-3-phosphoshikimate => Chorismate. 5-O-(1-Carboxyvinyl)-3-phosphoshikimate <=> Chorismate + Orthophosphate (R01714, EC 4.2.3.5). Catalysed by chorismate synthase: 140982205, 140982280.

[Reaction sequence 13]
1) Chorismate => Anthranilate. Chorismate + Ammonia <=> Anthranilate + Pyruvate + H2O (R00985, EC 4.1.3.27). Catalysed by anthranilate synthase component I: 140957850, 140973892, 140983162. Alternatively: Chorismate + L-Glutamine <=> Anthranilate + Pyruvate + L-Glutamate (R00986, EC 4.1.3.27). Catalysed by anthranilate synthase component I: 140957850, 140973892, 140983162.
2) Anthranilate => N-(5-Phospho-D-ribosyl)anthranilate. N-(5-Phospho-D-ribosyl)anthranilate + Diphosphate <=> Anthranilate + 5-Phospho-alpha-D-ribose 1-diphosphate (R01073, EC 2.4.2.18). Catalysed by anthranilate phosphoribosyltransferase: 140958878, 140976713.
3) N-(5-Phospho-D-ribosyl)anthranilate <=> 1-(2-Carboxyphenylamino)-1-deoxy-D-ribulose 5-phosphate (R03509, EC 5.3.1.24). Catalysed by phosphoribosylanthranilate isomerase: 140970483.
4) 1-(2-Carboxyphenylamino)-1-deoxy-D-ribulose 5-phosphate => Indoleglycerol phosphate. 1-(2-Carboxyphenylamino)-1-deoxy-D-ribulose 5-phosphate <=> Indoleglycerol phosphate + CO2 + H2O (R03508, EC 4.1.1.48). Catalysed by indole-3-glycerol phosphate synthase: 140986713.
5) Indoleglycerol phosphate => L-Tryptophan. L-Serine + Indoleglycerol phosphate <=> L-Tryptophan + D-Glyceraldehyde 3-phosphate + H2O (R02722, EC 4.2.1.20). Catalysed by tryptophan synthase alpha chain: 140956674, 140973398; tryptophan synthase beta chain: 140959186, 140980312, 140981012; tryptophan synthase beta chain: 140974406.

[Reaction sequence 14 (genes listed for only part of it)]
1) L-Glutamate => N-Acetyl-L-glutamate. Acetyl-CoA + L-Glutamate <=> CoA + N-Acetyl-L-glutamate (R00259, EC 2.3.1.1). Catalysed by glutamate N-acetyltransferase / amino-acid N-acetyltransferase: 140962091; amino-acid N-acetyltransferase: 140974416.
2) N-Acetyl-L-glutamate => N-Acetyl-L-glutamate 5-phosphate. ATP + N-Acetyl-L-glutamate <=> ADP + N-Acetyl-L-glutamate 5-phosphate (R02649, EC 2.7.2.8). Catalysed by acetylglutamate kinase: 140986809.
3) N-Acetyl-L-glutamate 5-phosphate => N-Acetyl-L-glutamate 5-semialdehyde. N-Acetyl-L-glutamate 5-semialdehyde + Orthophosphate + NADP+ <=> N-Acetyl-L-glutamate 5-phosphate + NADPH + H+ (R03443, EC 1.2.1.38). Catalysed by N-acetyl-gamma-glutamyl-phosphate reductase: 140958131.
4) N-Acetyl-L-glutamate 5-semialdehyde => N-Acetylornithine. Reaction R02283.
5) N-Acetylornithine + Carbamoyl phosphate => N-Acetyl-L-citrulline. Reaction R07245.
6) N-Acetyl-L-citrulline => L-Citrulline. N-Acetyl-L-citrulline + H2O <=> Acetate + L-Citrulline (R09107, EC 3.5.1.16). Catalysed by acetylornithine deacetylase: 140967113.
7) L-Citrulline + L-Aspartate => N-(L-Arginino)succinate. Reaction R01954 (140967298, 140990799, 140991081), as in step 2 of reaction sequence 9.
8) N-(L-Arginino)succinate => L-Arginine + Fumarate. Reaction R01086 (140969251), as in step 3 of reaction sequence 9.

[Reaction sequence 15 (genes listed for only part of it)]
1) L-Glutamate => N-Acetyl-L-glutamate. Reaction R00259 (140962091, 140974416), as in step 1 of reaction sequence 14.
2) N-Acetyl-L-glutamate => N-Acetyl-L-glutamate 5-phosphate. Reaction R02649 (140986809), as in step 2 of reaction sequence 14.
3) N-Acetyl-L-glutamate 5-phosphate => N-Acetyl-L-glutamate 5-semialdehyde. Reaction R03443 (140958131), as in step 3 of reaction sequence 14.
4) N-Acetyl-L-glutamate 5-semialdehyde => N-Acetylornithine. Reaction R02283.
5) N-Acetylornithine => L-Ornithine. N-Acetylornithine + H2O <=> Acetate + L-Ornithine (R00669, EC 3.5.1.14, 3.5.1.16). Catalysed by acetylornithine deacetylase: 140967113; aminoacylase: 140973436. Alternatively: N-Acetylornithine + L-Glutamate <=> L-Ornithine + N-Acetyl-L-glutamate (R02282, EC 2.3.1.35). Catalysed by glutamate N-acetyltransferase / amino-acid N-acetyltransferase: 140962091.

[Reaction sequence 16 (genes listed for only part of it)]
1) Chorismate => Prephenate. Reaction R01715.
2) Prephenate => L-Arogenate. Oxaloacetate + L-Arogenate <=> L-Aspartate + Prephenate (R01731, EC 2.6.1.78). Catalysed by bifunctional aspartate aminotransferase and glutamate/aspartate-prephenate aminotransferase: 140964742. Alternatively: L-Arogenate + 2-Oxoglutarate <=> Prephenate + L-Glutamate (R07276, EC 2.6.1.79). Catalysed by bifunctional aspartate aminotransferase and glutamate/aspartate-prephenate aminotransferase: 140964742.
3) L-Arogenate => L-Phenylalanine. L-Arogenate <=> L-Phenylalanine + H2O + CO2 (R00691, EC 4.2.1.51, 4.2.1.91). Catalysed by arogenate/prephenate dehydratase: 140957613, 140960261, 140969212, 140984331, 140987862, 140988905.

[Further reactions]
- L-Threonine => 2-Oxobutanoate. L-Threonine <=> 2-Oxobutanoate + Ammonia (R00996, EC 4.3.1.19). Catalysed by threonine dehydratase: 140969307, 140971202, 140991841.
- L-Methionine => S-Adenosyl-L-methionine. Orthophosphate + Diphosphate + S-Adenosyl-L-methionine <=> ATP + L-Methionine + H2O (R00177, EC 2.5.1.6). Catalysed by S-adenosylmethionine synthetase: 140959161, 140961312, 140962835, 140970097, 140971755, 140983797, 140985980, 140986148, 140987818, 140991546.
- L-Arginine => L-Ornithine + Urea. L-Arginine + H2O <=> L-Ornithine + Urea (R00551, EC 3.5.3.1). Catalysed by arginase: 140956315.
- O-Phospho-L-homoserine => L-Threonine. O-Phospho-L-homoserine + H2O <=> L-Threonine + Orthophosphate (R01466, EC 4.2.3.1). Catalysed by threonine synthase: 140975811, 140984478, 140990926.
- D-Fructose 6-phosphate <=> D-Fructose 1,6-bisphosphate. ATP + D-Fructose 6-phosphate <=> ADP + D-Fructose 1,6-bisphosphate (R00756, EC 2.7.1.11). Catalysed by 6-phosphofructokinase 1: 140963013, 140971401, 140974183, 140976839, 140979868, 140982809.
- D-Fructose 1,6-bisphosphate <=> D-Glyceraldehyde 3-phosphate. D-Fructose 1,6-bisphosphate <=> Glycerone phosphate + D-Glyceraldehyde 3-phosphate (R01068, EC 4.1.2.13). Catalysed by fructose-bisphosphate aldolase, class I: 140959585, 140966103, 140967686, 140981288, 140985272, 140985814, 140986275, 140987859, 140991532.
- (R)-2-Methylmalate => 2-Methylmaleate. (R)-2-Methylmalate <=> 2-Methylmaleate + H2O (R03896, EC 4.2.1.35). Catalysed by 3-isopropylmalate/(R)-2-methylmalate dehydratase large subunit: 140970235, 140984616.
- 2-Methylmaleate => D-erythro-3-Methylmalate. 2-Methylmaleate + H2O <=> D-erythro-3-Methylmalate (R03898, EC 4.2.1.35). Catalysed by 3-isopropylmalate/(R)-2-methylmalate dehydratase large subunit: 140970235, 140984616.
- D-erythro-3-Methylmalate => 2-Oxobutanoate. 2-Oxobutanoate + CO2 + NADH + H+ <=> D-erythro-3-Methylmalate + NAD+ (R00994, EC 1.1.1.85). Catalysed by 3-isopropylmalate dehydrogenase: 140976507.
- Prephenate => Phenylpyruvate. Prephenate <=> Phenylpyruvate + H2O + CO2 (R01373, EC 4.2.1.51, 4.2.1.91). Catalysed by arogenate/prephenate dehydratase: 140957613, 140960261, 140969212, 140984331, 140987862, 140988905.
- Phenylpyruvate => L-Phenylalanine. L-Phenylalanine + 2-Oxoglutarate <=> Phenylpyruvate + L-Glutamate (R00694, EC 2.6.1.1, 2.6.1.9). Catalysed by aspartate aminotransferase, chloroplastic: 140967048; histidinol-phosphate aminotransferase: 140984750; aspartate aminotransferase, cytoplasmic: 140984823, 140987879; aspartate aminotransferase, mitochondrial: 140977728; bifunctional aspartate aminotransferase and glutamate/aspartate-prephenate aminotransferase: 140964742.
- 3-(4-Hydroxyphenyl)pyruvate => L-Tyrosine. L-Tyrosine + 2-Oxoglutarate <=> 3-(4-Hydroxyphenyl)pyruvate + L-Glutamate (R00734, EC 2.6.1.1, 2.6.1.9). Catalysed by aspartate aminotransferase, chloroplastic: 140967048; histidinol-phosphate aminotransferase: 140984750; aspartate aminotransferase, cytoplasmic: 140984823, 140987879; aspartate aminotransferase, mitochondrial: 140977728; bifunctional aspartate aminotransferase and glutamate/aspartate-prephenate aminotransferase: 140964742.
- D-Ribose 5-phosphate => 5-Phospho-alpha-D-ribose 1-diphosphate. ATP + D-Ribose 5-phosphate <=> AMP + 5-Phospho-alpha-D-ribose 1-diphosphate (R01049, EC 2.7.6.1). Catalysed by ribose-phosphate pyrophosphokinase: 140980462, 140988824.
- 3-Methyl-2-oxobutanoic acid => alpha-Isopropylmalate. alpha-Isopropylmalate + CoA <=> Acetyl-CoA + 3-Methyl-2-oxobutanoic acid + H2O (R01213, EC 2.3.3.13). Catalysed by 2-isopropylmalate synthase: 140966913.
- alpha-Isopropylmalate => (2R,3S)-3-Isopropylmalate. (2R,3S)-3-Isopropylmalate <=> alpha-Isopropylmalate (R10170, EC 4.2.1.33). Catalysed by 3-isopropylmalate/(R)-2-methylmalate dehydratase large subunit: 140970235, 140984616.
- (2R,3S)-3-Isopropylmalate => 4-Methyl-2-oxopentanoate. (2R,3S)-3-Isopropylmalate + NAD+ <=> 4-Methyl-2-oxopentanoate + CO2 + NADH + H+ (R10052, EC 1.1.1.85). Catalysed by 3-isopropylmalate dehydrogenase: 140976507.
- L-Aspartate <=> Oxaloacetate. L-Aspartate + 2-Oxoglutarate <=> Oxaloacetate + L-Glutamate (R00355, EC 2.6.1.1). Catalysed by aspartate aminotransferase, chloroplastic: 140967048; aspartate aminotransferase, cytoplasmic: 140984823, 140987879; aspartate aminotransferase, mitochondrial: 140977728.
- L-Aspartate => L-Asparagine. ATP + L-Aspartate + L-Glutamine + H2O <=> AMP + Diphosphate + L-Asparagine + L-Glutamate (R00578, EC 6.3.5.4). Catalysed by asparagine synthase (glutamine-hydrolysing): 140957748, 140959124, 140973049.
- L-Glutamate => L-Glutamine. ATP + L-Glutamate + Ammonia <=> ADP + Orthophosphate + L-Glutamine (R00253, EC 6.3.1.2). Catalysed by glutamine synthetase: 140961492, 140962656, 140974159, 140975697, 140975867, 140976682, 140978348, 140980774, 140991551.
- L-Threonine <=> Glycine. L-Threonine <=> Glycine + Acetaldehyde (R00751, EC 4.1.2.48). Catalysed by threonine aldolase: 140976993, 140976994.
- Glycine <=> L-Serine. 5,10-Methylenetetrahydrofolate + Glycine + H2O <=> Tetrahydrofolate + L-Serine (R00945, EC 2.1.2.1). Catalysed by glycine hydroxymethyltransferase: 140959101, 140961733, 140967497, 140969479, 140978488, 140982716, 140985006, 140986030, 140990343.
- L-Serine => Pyruvate. L-Serine <=> Pyruvate + Ammonia (R00220, EC 4.3.1.19). Catalysed by threonine dehydratase: 140969307, 140971202, 140991841.
- 2-Oxoglutarate <=> L-Glutamate. L-Alanine + 2-Oxoglutarate <=> Pyruvate + L-Glutamate (R00258, EC 2.6.1.2). Catalysed by alanine transaminase: 140986967; glutamate--glyoxylate aminotransferase: 140982944, 140989894.
- (S)-1-Pyrroline-5-carboxylate => L-Proline. L-Proline + NAD+ <=> (S)-1-Pyrroline-5-carboxylate + NADH + H+ (R01248, EC 1.5.1.2). Catalysed by pyrroline-5-carboxylate reductase: 140963411.
- O-Phospho-L-serine => L-Cysteine. O-Phospho-L-serine + Hydrogen sulfide <=> L-Cysteine + Orthophosphate (R07274, EC 2.5.1.47). Catalysed by cysteine synthase: 140962190, 140981378, 140984546, 140987557.
- L-Histidinol => L-Histidine. L-Histidinol + 2 NAD+ + H2O <=> L-Histidine + 2 NADH + 2 H+ (R01158, EC 1.1.1.23). Catalysed by histidinol dehydrogenase: 140960313.
- L-Leucine <=> 4-Methyl-2-oxopentanoate. L-Leucine + 2-Oxoglutarate <=> 4-Methyl-2-oxopentanoate + L-Glutamate (R01090, EC 2.6.1.42). Catalysed by branched-chain amino acid aminotransferase: 140965416, 140974333, 140976249.

[Other genes on the map]
- 140969974: glutamate synthase 1 [NADH], chloroplastic [K00264; EC 1.4.1.14]
- 140973765: glutamate synthase 1 [NADH], chloroplastic isoform X1 [K00264; EC 1.4.1.14]

The pathway described above: Biosynthesis of amino acids - Primulina huaijiensis
KEGG pathway phua01230
Class: Pathway map

[Modules complete in this genome]
- Lysine biosynthesis, DAP aminotransferase pathway, aspartate => lysine (M00527)
- Valine/isoleucine biosynthesis, pyruvate => valine / 2-oxobutanoate => isoleucine (M00019)
- Serine biosynthesis, glycerate-3P => serine (M00020)
- Cysteine biosynthesis, serine => cysteine (M00021)
- Citrate cycle, first carbon oxidation, oxaloacetate => 2-oxoglutarate (M00010)
- Glycolysis, core module involving three-carbon compounds (M00002)
- PRPP biosynthesis, ribose-5P => PRPP (M00005)
- Pentose phosphate pathway, non-oxidative phase, fructose-6P => ribose-5P (M00007)
- Proline biosynthesis, glutamate => proline (M00015)
- Methionine biosynthesis, aspartate => homoserine => methionine (M00017)
- Threonine biosynthesis, aspartate => homoserine => threonine (M00018)
- Isoleucine biosynthesis, threonine => 2-oxobutanoate => isoleucine (M00570)
- Arginine biosynthesis, ornithine => arginine (M00844)
